Terpenoid backbone biosynthesis in Streptococcus mutans TCI 400
Subsystem of AGORA2 Streptococcus mutans TCI 400, a genome-scale metabolic model of Streptococcus mutans TCI 400, version 2.01. It holds 6 reactions and 3 genes.

1. 4-(cytidine 5-diphospho)-2-C-methyl-D-erythritol kinase (CDPMEK), EC 2.7.1.148
   4-(cytidine 5-diphospho)-2-C-methyl-D-erythritol + ATP => 2-phospho-4-(cytidine 5-diphospho)-2-C-methyl-D-erythritol + ADP + H+  (cytosol)
   Genes: K3Y_RS0108670

2. Hexaprenyl-pyrophosphate-synthase (IPFPHS), EC 2.5.1.83
   Farnesyl diphosphate + 3 Isopentenyl diphosphate => all-trans-Hexaprenyl diphosphate + 3 Diphosphate  (cytosol)

3. trans-hexaprenyltranstransferase (HEXTT), EC 2.5.1.30
   all-trans-Hexaprenyl diphosphate + Isopentenyl diphosphate => all-trans-Heptaprenyl diphosphate + Diphosphate  (cytosol)

4. all-trans-Heptaprenyltransferase (HETT), EC 2.5.1.90
   all-trans-Heptaprenyl diphosphate + Isopentenyl diphosphate => all-trans-Octaprenyl diphosphate + Diphosphate  (cytosol)

5. dimethylallyl-diphosphate:leachianone-G 2-dimethylallyltransferase (LCNGDMAT)
   Dimethylallyl diphosphate + Leachianone G <=> Diphosphate + Sophoraflavanone G  (cytosol)
   Genes: K3Y_RS0106495

6. S-prenyl-L-cysteine:oxygen oxidoreductase (PCYSOR)
   H2O + O2 + Prenyl-L-cysteine => L-cysteine + Hydrogen peroxide + Prenal  (cytosol)
   Genes: msrA

Genes: K3Y_RS0108670, K3Y_RS0106495, msrA